Path2Models BMID000000141988: Fatty acid elongation
Organism: Variovorax paradoxus (strain EPS)
25 reactions and 55 genes.
The model assigns no subsystems; reactions are grouped by the KEGG pathway of their KEGG reaction, so a group may be only a fragment of its pathway. Arrows are two-way because the pipeline did not curate directions.

1. butanoyl-CoA:acetyl-CoA C-butanoyltransferase, EC 2.3.1.155, 2.3.1.16, 2.3.1.9
   CoA + 3-oxohexanoyl-CoA ⇌ acetyl-CoA(4-) + butanoyl-CoA  (intracellular)
   Genes: Varpa_0733 or Varpa_0879 or Varpa_2110 or Varpa_3184 or Varpa_3867 or Varpa_5266 or Varpa_5373 or Varpa_0839 or Varpa_2149
   KEGG R01177

2. Hexanoyl-CoA:acetyl-CoA C-acyltransferase, EC 2.3.1.155, 2.3.1.16, 2.3.1.9
   CoA + 3-oxooctanoyl-CoA ⇌ acetyl-CoA(4-) + hexanoyl-CoA  (intracellular)
   Genes: Varpa_0839 or Varpa_2149
   KEGG R04747

3. Octanoyl-CoA:acetyl-CoA C-acyltransferase, EC 2.3.1.155, 2.3.1.16, 2.3.1.9
   CoA + 3-oxodecanoyl-CoA ⇌ acetyl-CoA(4-) + octanoyl-CoA(4-)  (intracellular)
   Genes: Varpa_0839 or Varpa_2149
   KEGG R03778

4. Decanoyl-CoA:acetyl-CoA C-acyltransferase, EC 2.3.1.155, 2.3.1.16, 2.3.1.9
   CoA + 3-oxolauroyl-CoA ⇌ acetyl-CoA(4-) + decanoyl-CoA  (intracellular)
   Genes: Varpa_0839 or Varpa_2149
   KEGG R04742

5. Lauroyl-CoA:acetyl-CoA C-acyltransferase, EC 2.3.1.155, 2.3.1.16, 2.3.1.9
   CoA + 3-oxotetradecanoyl-CoA ⇌ acetyl-CoA(4-) + lauroyl-CoA(4-)  (intracellular)
   Genes: Varpa_0839 or Varpa_2149
   KEGG R03858

6. myristoyl-CoA:acetylCoA C-myristoyltransferase, EC 2.3.1.155, 2.3.1.16, 2.3.1.9
   CoA + 3-oxopalmitoyl-CoA(4-) ⇌ acetyl-CoA(4-) + myristoyl-CoA(4-)  (intracellular)
   Genes: Varpa_0839 or Varpa_2149
   KEGG R03991

7. trans-Tetradec-2-enoyl-CoA reductase, EC 1.3.1.38, 1.3.1.8
   H(+) + NADPH + trans-tetradec-2-enoyl-CoA ⇌ myristoyl-CoA(4-) + NADP(+)  (intracellular)
   Genes: Varpa_0339 or Varpa_1409 or Varpa_1590 or Varpa_3299 or Varpa_5271 or Varpa_5347 or Varpa_5751
   KEGG R03989

8. hexadecanoyl-CoA:NADP+ trans-2-oxidoreductase, EC 1.3.1.38, 1.3.1.8
   H(+) + (E)-hexadec-2-enoyl-CoA + NADPH ⇌ NADP(+) + palmitoyl-CoA  (intracellular)
   Genes: Varpa_0339 or Varpa_1409 or Varpa_1590 or Varpa_3299 or Varpa_5271 or Varpa_5347 or Varpa_5751
   KEGG R01278

9. trans-Dodec-2-enoyl-CoA reductase, EC 1.3.1.38, 1.3.1.8
   H(+) + NADPH + trans-dodec-2-enoyl-CoA(4-) ⇌ lauroyl-CoA(4-) + NADP(+)  (intracellular)
   Genes: Varpa_0339 or Varpa_1409 or Varpa_1590 or Varpa_3299 or Varpa_5271 or Varpa_5347 or Varpa_5751
   KEGG R03856

10. trans-Dec-2-enoyl-CoA reductase, EC 1.3.1.38, 1.3.1.8
   H(+) + trans-dec-2-enoyl-CoA + NADPH ⇌ decanoyl-CoA + NADP(+)  (intracellular)
   Genes: Varpa_0339 or Varpa_1409 or Varpa_1590 or Varpa_3299 or Varpa_5271 or Varpa_5347 or Varpa_5751
   KEGG R04753

11. trans-Oct-2-enoyl-CoA reductase, EC 1.3.1.38, 1.3.1.8
   H(+) + NADPH + trans-oct-2-enoyl-CoA ⇌ octanoyl-CoA(4-) + NADP(+)  (intracellular)
   Genes: Varpa_0339 or Varpa_1409 or Varpa_1590 or Varpa_3299 or Varpa_5271 or Varpa_5347 or Varpa_5751
   KEGG R03776

12. trans-Hex-2-enoyl-CoA reductase, EC 1.3.1.38, 1.3.1.8
   H(+) + NADPH + trans-hex-2-enoyl-CoA ⇌ NADP(+) + hexanoyl-CoA  (intracellular)
   Genes: Varpa_0339 or Varpa_1409 or Varpa_1590 or Varpa_3182 or Varpa_3299 or Varpa_5271 or Varpa_5347 or Varpa_5751
   KEGG R06985

13. Palmitoyl-CoA hydrolase, EC 3.1.2.2, 3.1.2.22
   H2O + palmitoyl-CoA ⇌ H(+) + palmitate + CoA  (intracellular)
   Genes: Varpa_0846 or Varpa_0375 or Varpa_3684 or Varpa_0420 or Varpa_2103 or Varpa_5456 or Varpa_5616 or Varpa_5709
   KEGG R01274

14. (S)-hydroxyhexanoyl-CoA:NAD+ oxidoreductase, EC 1.1.1.211, 1.1.1.35
   H(+) + NADH(2-) + 3-oxohexanoyl-CoA ⇌ (S)-3-hydroxyhexanoyl-CoA + NAD(+)  (intracellular)
   Genes: Varpa_0837 or Varpa_0880 or Varpa_3186
   KEGG R04748

15. (S)-Hydroxyhexanoyl-CoA hydro-lyase, EC 4.2.1.-, 4.2.1.17, 4.2.1.74
   H2O + trans-hex-2-enoyl-CoA ⇌ (S)-3-hydroxyhexanoyl-CoA  (intracellular)
   Genes: Varpa_0085 or Varpa_2661 or Varpa_4203 or Varpa_5252
   KEGG R04749

16. (S)-hydroxyoctanoyl-CoA:NAD+ oxidoreductase, EC 1.1.1.211, 1.1.1.35
   H(+) + NADH(2-) + 3-oxooctanoyl-CoA ⇌ (S)-3-hydroxyoctanoyl-CoA + NAD(+)  (intracellular)
   Genes: Varpa_0837 or Varpa_0880 or Varpa_3186
   KEGG R04745

17. (S)-Hydroxyoctanoyl-CoA hydro-lyase, EC 4.2.1.17, 4.2.1.74
   H2O + trans-oct-2-enoyl-CoA ⇌ (S)-3-hydroxyoctanoyl-CoA  (intracellular)
   Genes: Varpa_0085 or Varpa_2661 or Varpa_4203 or Varpa_5252
   KEGG R04746

18. (S)-hydroxydecanoyl-CoA:NAD+ oxidoreductase, EC 1.1.1.211, 1.1.1.35
   H(+) + NADH(2-) + 3-oxodecanoyl-CoA ⇌ (S)-3-hydroxydecanoyl-CoA + NAD(+)  (intracellular)
   Genes: Varpa_0837 or Varpa_0880 or Varpa_3186
   KEGG R04743

19. (S)-Hydroxydecanoyl-CoA hydro-lyase, EC 4.2.1.17, 4.2.1.74
   H2O + trans-dec-2-enoyl-CoA ⇌ (S)-3-hydroxydecanoyl-CoA  (intracellular)
   Genes: Varpa_0085 or Varpa_2661 or Varpa_4203 or Varpa_5252 or MetaCyc_GHGJ_46_MONOMER or MetaCyc_GHGJ_85_MONOMER or MetaCyc_GHGJ_469_MONOMER or MetaCyc_GHGJ_855_MONOMER or MetaCyc_GHGJ_887_MONOMER or MetaCyc_GHGJ_1344_MONOMER or MetaCyc_GHGJ_1385_MONOMER or MetaCyc_GHGJ_2140_MONOMER or MetaCyc_GHGJ_2141_MONOMER or MetaCyc_GHGJ_2234_MONOMER or MetaCyc_GHGJ_2277_MONOMER or MetaCyc_GHGJ_2410_MONOMER or MetaCyc_GHGJ_2686_MONOMER or MetaCyc_GHGJ_3323_MONOMER or MetaCyc_GHGJ_3423_MONOMER or MetaCyc_GHGJ_3689_MONOMER or MetaCyc_GHGJ_3940_MONOMER or MetaCyc_GHGJ_4242_MONOMER or MetaCyc_GHGJ_5122_MONOMER or MetaCyc_GHGJ_5309_MONOMER or MetaCyc_GHGJ_5415_MONOMER or MetaCyc_GHGJ_5689_MONOMER or MetaCyc_GHGJ_5814_MONOMER
   KEGG R04744

20. (S)-3-hydroxydodecanoyl-CoA:NAD+ oxidoreductase, EC 1.1.1.211, 1.1.1.35
   H(+) + NADH(2-) + 3-oxolauroyl-CoA ⇌ (S)-3-hydroxylauroyl-CoA + NAD(+)  (intracellular)
   Genes: Varpa_0837 or Varpa_0880 or Varpa_3186
   KEGG R04741

21. (S)-3-Hydroxydodecanoyl-CoA hydro-lyase, EC 4.2.1.17, 4.2.1.74
   H2O + trans-dodec-2-enoyl-CoA(4-) ⇌ (S)-3-hydroxylauroyl-CoA  (intracellular)
   Genes: Varpa_0085 or Varpa_2661 or Varpa_4203 or Varpa_5252
   KEGG R04170

22. (S)-3-Hydroxytetradecanoyl-CoA:NAD+ oxidoreductase, EC 1.1.1.211, 1.1.1.35
   H(+) + NADH(2-) + 3-oxotetradecanoyl-CoA ⇌ (S)-3-hydroxytetradecanoyl-CoA + NAD(+)  (intracellular)
   Genes: Varpa_0837 or Varpa_0880 or Varpa_3186
   KEGG R04739

23. (S)-3-Hydroxytetradecanoyl-CoA hydro-lyase, EC 4.2.1.17, 4.2.1.74
   H2O + trans-tetradec-2-enoyl-CoA ⇌ (S)-3-hydroxytetradecanoyl-CoA  (intracellular)
   Genes: Varpa_0085 or Varpa_2661 or Varpa_4203 or Varpa_5252
   KEGG R04740

24. (S)-3-Hydroxyhexadecanoyl-CoA:NAD+ oxidoreductase, EC 1.1.1.211, 1.1.1.35
   H(+) + NADH(2-) + 3-oxopalmitoyl-CoA(4-) ⇌ NAD(+) + (S)-3-hydroxypalmitoyl-CoA  (intracellular)
   Genes: Varpa_0837 or Varpa_0880 or Varpa_3186
   KEGG R04737

25. (S)-3-Hydroxyhexadecanoyl-CoA hydro-lyase, EC 4.2.1.17, 4.2.1.74
   H2O + (E)-hexadec-2-enoyl-CoA ⇌ (S)-3-hydroxypalmitoyl-CoA  (intracellular)
   Genes: Varpa_0085 or Varpa_2661 or Varpa_4203 or Varpa_5252
   KEGG R04738

Genes: Varpa_0733, Varpa_0879, Varpa_2110, Varpa_3184, Varpa_3867, Varpa_5266, Varpa_5373, Varpa_0839, Varpa_2149, Varpa_0837, Varpa_0880, Varpa_3186, Varpa_0085, Varpa_2661, Varpa_4203, Varpa_5252, MetaCyc_GHGJ_46_MONOMER, MetaCyc_GHGJ_85_MONOMER, MetaCyc_GHGJ_469_MONOMER, MetaCyc_GHGJ_855_MONOMER, MetaCyc_GHGJ_887_MONOMER, MetaCyc_GHGJ_1344_MONOMER, MetaCyc_GHGJ_1385_MONOMER, MetaCyc_GHGJ_2140_MONOMER, MetaCyc_GHGJ_2141_MONOMER, MetaCyc_GHGJ_2234_MONOMER, MetaCyc_GHGJ_2277_MONOMER, MetaCyc_GHGJ_2410_MONOMER, MetaCyc_GHGJ_2686_MONOMER, MetaCyc_GHGJ_3323_MONOMER, MetaCyc_GHGJ_3423_MONOMER, MetaCyc_GHGJ_3689_MONOMER, MetaCyc_GHGJ_3940_MONOMER, MetaCyc_GHGJ_4242_MONOMER, MetaCyc_GHGJ_5122_MONOMER, MetaCyc_GHGJ_5309_MONOMER, MetaCyc_GHGJ_5415_MONOMER, MetaCyc_GHGJ_5689_MONOMER, MetaCyc_GHGJ_5814_MONOMER, Varpa_0846, Varpa_0375, Varpa_3684, Varpa_0420, Varpa_2103, Varpa_5456, Varpa_5616, Varpa_5709, Varpa_0339, Varpa_1409, Varpa_1590, Varpa_3299, Varpa_5271, Varpa_5347, Varpa_5751, Varpa_3182